One subsystem of Path2Models BMID000000140866, a genome-scale metabolic model of Calditerrivibrio nitroreducens (strain DSM 19672 / NBRC 101217 / Yu37-1): 1 reaction and 2 genes.
The model assigns no subsystems; reactions are grouped by the KEGG pathway of their KEGG reaction, so a group may be only a fragment of its pathway. Arrows are two-way because the pipeline did not curate directions.

- (6R)-5,10-methylenetetrahydrofolate + H2O + glycine ⇌ L-serine + (6S)-5,6,7,8-tetrahydrofolate in the intracellular. 5,10-Methylenetetrahydrofolate:glycine hydroxymethyltransferase (EC 2.1.2.1), encoded by Calni_0592 or MetaCyc_GHD1_602_MONOMER. KEGG R00945.

Genes: Calni_0592, MetaCyc_GHD1_602_MONOMER

Subsystem: Cyanoamino acid metabolism